TCA Cycle (SMP0512726)

Organism: Helicobacter pylori P12
Category: Metabolite Pathway / Metabolic
Propagated by homology from SMP0000802

Description
The citric acid cycle (also named tricarboxylic acid (TCA) cycle or the Krebs cycle), is a collection of 9 enzyme-catalyzed chemical reactions that occur in all living cells undergoing aerobic respiration. The citric acid cycle itself was officially identified in 1937 by Hans Adolf Krebs, who received the Nobel Prize for this discovery in 1953. In eukaryotes, the citric acid cycle occurs in the mitochondria. In prokaryotes, the TCA cycle occurs in the cytoplasm. The TCA cycle starts with acetyl-CoA, which is the “fuel†for the entire cycle. This important molecule comes from the breakdown of glycogen (a stored form of glucose), fats, and many amino acids. At beginning, acetyl-CoA first transfers its 2-carbon acetyl group to the 4-carbon acceptor compound called oxaloacetate to form the 6-carbon compound (citrate) for which the cycle is named. The resulting citrate will have numbers of chemical transformations, whereby it loses one carboxyl group (leading to the 5-carbon compound called alpha-ketoglutarate) and then a second carboxyl group (leading to the 4-carbon compound called succinate). Succinate molecule is further oxidized to fumarate, then malate and finally oxaloacetate. The regeneration of the 4-carbon oxaloacetate, allows the TCA cycle to continue. Oxidation step generates energy that is transferring energy-rich electrons for NAD+ to form NADH in TCA cycle. Each acetyl group will generate 3 NADH in TCA cycle.